UDP-N-acetylmuramoyl-pentapeptide biosynthesis III (meso-diaminopimelate containing) in an organism or community that the file does not name
Subsystem of UTI89 (PaulineGHG/aucomana), a genome-scale metabolic model of an organism or community that the file does not name. It holds 6 reactions and 7 genes.

1. D-alanine--D-alanine ligase B
   2 D-alanine + ATP -> H+ + D-alanyl-D-alanine + phosphate + ADP  (cytosol)
   Genes: (UTI89_C0398) or (UTI89_C0101)

2. UDP-N-acetylmuramoyl-L-alanyl-D-glutamyl-meso-2,6-diaminopimelate ligase
   D-alanyl-D-alanine + UDP-N-acetyl-α-D-muramoyl-L-alanyl-γ-D-glutamyl-meso-2,6-diaminopimelate + ATP -> H+ + UDP-N-acetyl-α-D-muramoyl-L-alanyl-γ-D-glutamyl-meso-2,6-diaminopimeloyl-D-alanyl-D-alanine + phosphate + ADP  (cytosol)
   Genes: UTI89_C0095

3. UDP-N-acetylmuramoylalanyl-D-glutamate--2, 6-diaminopimelate ligase
   meso-diaminopimelate + UDP-N-acetyl-α-D-muramoyl-L-alanyl-D-glutamate + ATP -> ADP + H+ + UDP-N-acetyl-α-D-muramoyl-L-alanyl-γ-D-glutamyl-meso-2,6-diaminopimelate + phosphate  (cytosol)
   Genes: UTI89_C0094

4. UDP-N-glucosamine 1-carboxyvinyltransferase
   UDP-N-acetyl-α-D-glucosamine + phosphoenolpyruvate -> UDP-N-acetyl-α-D-glucosamine-enolpyruvate + phosphate  (cytosol)
   Genes: UTI89_C3623

5. UDP-N-acetylenolpyruvoylglucosamine reductase
   H+ + NADPH + UDP-N-acetyl-α-D-glucosamine-enolpyruvate -> NADP+ + UDP-N-acetyl-α-D-muramate  (cytosol)
   Genes: UTI89_C3804

6. UDP-N-acetylmuramate-L-alanine ligase
   L-alanine + ATP + UDP-N-acetyl-α-D-muramate -> H+ + UDP-N-acetyl-α-D-muramoyl-L-alanine + phosphate + ADP  (cytosol)
   Genes: UTI89_C0100